Phosphate and sulfur in an organism or community that the file does not name
Subsystem of SRR9220123.asm1 (Gibbons-Lab/2021_microbiome_course_data), a genome-scale metabolic model of an organism or community that the file does not name. It holds 8 reactions and 3 genes.
The model file names no subsystems; reactions are grouped by the subsystem or pathway that their identifiers have in BiGG, VMH, KEGG or MetaCyc, so a group may be only a fragment of its pathway.

reaction | equation | compartment | EC | gene rule | PMID
FDMO1: FMN dependent monooxygenase  ethanesulfonate | Ethanesulfonate + Flavin mononucleotide reduced C17H21N4O9P + O2 -> Acetaldehyde + FMN C17H19N4O9P + H2O + H+ + Sulfite | cytosol | - | k141_42_118 | -
SULR_1: Sulfite reductase  NADPH2 | 3 H2O + Hydrogen sulfide + 3 NADP+ <-> 5 H+ + 3 NADPH + Sulfite | cytosol | 1.8.1.2 | k141_229_88 or k141_229_89 | -
FDMO2_1: FMN dependent monooxygenase  butanesulfonate | Butanesulfonate + Flavin mononucleotide reduced C17H21N4O9P + O2 -> Butanal + FMN C17H19N4O9P + H2O + H+ + Sulfite | cytosol | - | k141_42_118 | -
FDMO3_1: FMN dependent monooxygenase  hexanesulfonate | Flavin mononucleotide reduced C17H21N4O9P + Hexanesulfonate + O2 -> FMN C17H19N4O9P + H2O + H+ + Hexanal + Sulfite | cytosol | - | k141_42_118 | -
FDMO4_1: FMN dependent monooxygenase  taurine | Flavin mononucleotide reduced C17H21N4O9P + O2 + Taurine -> Aminoacetaldehyde C2H5NO + FMN C17H19N4O9P + H2O + H+ + Sulfite | cytosol | - | k141_42_118 | -
FDMO5_1: FMN dependent monooxygenase  sulfoacetate | Flavin mononucleotide reduced C17H21N4O9P + O2 + Sulfoacetate -> FMN C17H19N4O9P + Glyoxylate + H2O + H+ + Sulfite | cytosol | - | k141_42_118 | -
FDMO6_1: FMN dependent monooxygenase  isethionate | Flavin mononucleotide reduced C17H21N4O9P + Isethionate + O2 -> FMN C17H19N4O9P + Glycolaldehyde + H2O + H+ + Sulfite | cytosol | - | k141_42_118 | -
FDMO_1: FmnRD dependent monooxygenase  methanesulfonate | Flavin mononucleotide reduced C17H21N4O9P + Methanesulfonate + O2 -> Formaldehyde + FMN C17H19N4O9P + H2O + H+ + Sulfite | cytosol | - | k141_42_118 | -